Path2Models BMID000000142760: Alanine, aspartate and glutamate metabolism
Organism: Mycobacterium massiliense str. GO 06
30 reactions and 31 genes.
The model assigns no subsystems; reactions are grouped by the KEGG pathway of their KEGG reaction, so a group may be only a fragment of its pathway. Arrows are two-way because the pipeline did not curate directions.

- H2O + L-glutamine zwitterion + 5-phosphoribosyl diphosphate <-> diphosphate(3-) + 5-phosphonato-D-ribosylaminium(1-) + L-glutamate in the intracellular. 5-phosphoribosylamine:diphosphate phospho-alpha-D-ribosyltransferase (glutamate-amidating) (EC 2.4.2.14), encoded by MYCMA_0377. KEGG R01072.
- H2O + 2 ATP + L-glutamine zwitterion + bicarbonate <-> 2 H(+) + carbamoyl phosphate(2-) + 2 ADP + L-glutamate + phosphate in the intracellular. hydrogen-carbonate:L-glutamine amido-ligase (ADP-forming, carbamate-phosphorylating) (EC 6.3.5.5), encoded by MYCMA_1556 or MYCMA_1557. KEGG R00575.
- H(+) + N-carbamoyl-L-aspartate(2-) + phosphate <-> carbamoyl phosphate(2-) + L-aspartate(1-) in the intracellular. carbamoyl-phosphate:L-aspartate carbamoyltransferase (EC 2.1.3.2), encoded by MYCMA_1559. KEGG R01397.
- H(+) + IMP(2-) + L-aspartate(1-) + GTP <-> 2 H(+) + GDP(2-) + N(6)-(1,2-dicarboxylatoethyl)-AMP(4-) + phosphate in the intracellular. IMP:L-aspartate ligase (GDP-forming) (EC 6.3.4.4), encoded by MYCMA_2366. KEGG R01135.
- AMP + fumarate(2-) <-> N(6)-(1,2-dicarboxylatoethyl)-AMP(4-) in the intracellular. N6-(1,2-dicarboxyethyl)AMP AMP-lyase (fumarate-forming) (EC 4.3.2.2), encoded by MYCMA_0365. KEGG R01083.
- H2O + ATP + L-glutamine zwitterion + L-aspartate(1-) <-> H(+) + diphosphate(3-) + AMP + L-asparagine zwitterion + L-glutamate in the intracellular. L-aspartate:L-glutamine amido-ligase (AMP-forming) (EC 6.3.5.4), encoded by MYCMA_1025 or MYCMA_0057 or MYCMA_0058 or MYCMA_1350. KEGG R00578.
- H(+) + diphosphate(3-) + AMP + L-asparagine zwitterion <-> NH4(+) + ATP + L-aspartate(1-) in the intracellular. L-aspartate:ammonia ligase (AMP-forming) (EC 6.3.1.1, 6.3.5.4), encoded by MYCMA_1025. KEGG R00483.
- H2O + dioxygen + L-aspartate(1-) <-> NH4(+) + hydrogen peroxide + oxaloacetate in the intracellular. L-Aspartic acid:oxygen oxidoreductase (deaminating) (EC 1.4.3.15, 1.4.3.16, 1.4.3.2), encoded by MYCMA_1454. KEGG R00357.
- H2O + L-alanine zwitterion + NAD(+) <-> H(+) + NADH(2-) + NH4(+) + pyruvate in the intracellular. L-Alanine:NAD+ oxidoreductase (deaminating) (EC 1.4.1.1), encoded by MYCMA_1702 or MYCMA_2385. KEGG R00396.
- 2 H(+) + NADH(2-) + succinate(2-) <-> 4-oxobutanoate + H2O + NAD(+) in the intracellular. Succinate-semialdehyde:NAD+ oxidoreductase (EC 1.2.1.16, 1.2.1.24), encoded by MYCMA_1911 or MYCMA_2341 or MYCMA_2396 or MYCMA_2455. KEGG R00713.
- H(+) + NADH(2-) + 2-oxoglutarate + L-glutamine zwitterion <-> NAD(+) + 2 L-glutamate in the intracellular. L-glutamate:NAD+ oxidoreductase (transaminating) (EC 1.4.1.14), encoded by MYCMA_0057 or MYCMA_0058 or MYCMA_1350 or MYCMA_0421 or MYCMA_0855 or MYCMA_2095 or MYCMA_1025. KEGG R00093.
- pyruvate + L-glutamate <-> 2-oxoglutarate + L-alanine zwitterion in the intracellular. L-Alanine:2-oxoglutarate aminotransferase (EC 2.6.1.2), encoded by MYCMA_2385 or MYCMA_1702. KEGG R00258.
- H(+) + 2-oxoglutarate + L-glutamine zwitterion + NADPH <-> NADP(+) + 2 L-glutamate in the intracellular. L-Glutamate:NADP+ oxidoreductase (transaminating) (EC 1.4.1.13), encoded by MYCMA_0057 or MYCMA_0058 or MYCMA_1350 or MYCMA_0421 or MYCMA_0855 or MYCMA_2095 or MYCMA_1025. KEGG R00114.
- H2O + NAD(+) + L-glutamate <-> H(+) + NADH(2-) + NH4(+) + 2-oxoglutarate in the intracellular. L-glutamate:NAD+ oxidoreductase (deaminating) (EC 1.4.1.2, 1.4.1.3, 1.4.1.4), encoded by MYCMA_0421 or MYCMA_0855 or MYCMA_2095 or MYCMA_0057 or MYCMA_0058 or MYCMA_1350. KEGG R00243.
- H2O + NADP(+) + L-glutamate <-> H(+) + NH4(+) + 2-oxoglutarate + NADPH in the intracellular. L-Glutamate:NADP+ oxidoreductase (deaminating) (EC 1.4.1.13, 1.4.1.2, 1.4.1.3, 1.4.1.4), encoded by MYCMA_2095 or MYCMA_0057 or MYCMA_0058 or MYCMA_0421 or MYCMA_0855 or MYCMA_1350. KEGG R00248.
- 4-oxobutanoate + L-glutamate <-> 4-aminobutanoate + 2-oxoglutarate in the intracellular. 4-aminobutanoate:2-oxoglutarate aminotransferase (EC 2.6.1.19), encoded by MYCMA_2340 or MYCMA_2454. KEGG R01648.
- H(+) + L-glutamate <-> CO(2) + 4-aminobutanoate in the intracellular. L-glutamate 1-carboxy-lyase (4-aminobutanoate-forming) (EC 4.1.1.15, 4.1.1.19), encoded by MYCMA_2055. KEGG R00261.
- 4-oxobutanoate + L-alanine zwitterion <-> 4-aminobutanoate + pyruvate in the intracellular. 4-aminobutyrate transaminase (pyruvate dependent) (EC 2.6.1.-, 2.6.1.96), encoded by MYCMA_2340 or MYCMA_2454. KEGG R10178.
- pyruvate + glycine <-> L-alanine zwitterion + glyoxylate in the intracellular. L-Alanine:glyoxylate aminotransferase (EC 2.6.1.44), encoded by MYCMA_1702 or MYCMA_2385. KEGG R00369.
- pyruvate + L-aspartate(1-) <-> L-alanine zwitterion + oxaloacetate in the intracellular. L-alanine:oxaloacetate aminotransferase (EC 2.6.1.12), encoded by MYCMA_1702 or MYCMA_2385. KEGG R00400.
- oxaloacetate + L-glutamate <-> 2-oxoglutarate + L-aspartate(1-) in the intracellular. L-Aspartate:2-oxoglutarate aminotransferase (EC 2.6.1.1), encoded by MYCMA_2385. KEGG R00355.
- H(+) + diphosphate(3-) + AMP + (N(omega)-L-arginino)succinate(1-) <-> L-citrulline zwitterion + ATP + L-aspartate(1-) in the intracellular. L-Citrulline:L-aspartate ligase (AMP-forming) (EC 6.3.4.5), encoded by MYCMA_1264. KEGG R01954.
- NH4(+) + L-aspartate(1-) <-> L-asparagine zwitterion + H2O in the intracellular. L-Asparagine amidohydrolase (EC 3.5.1.1, 3.5.1.38, 3.5.5.4), encoded by MYCMA_1025. KEGG R00485.
- H(+) + L-glutamine zwitterion + ADP + phosphate <-> NH4(+) + ATP + L-glutamate in the intracellular. L-Glutamate:ammonia ligase (ADP-forming) (EC 6.3.1.2), encoded by MYCMA_0997 or MYCMA_1004. KEGG R00253.
- 2 H2O + (S)-1-pyrroline-5-carboxylate + NAD(+) <-> H(+) + NADH(2-) + L-glutamate in the intracellular. (S)-1-pyrroline-5-carboxylate:NAD+ oxidoreductase (EC 1.5.1.-, 1.5.1.12), encoded by MYCMA_0701. KEGG R00707.
- 2 H2O + (S)-1-pyrroline-5-carboxylate + NADP(+) <-> H(+) + NADPH + L-glutamate in the intracellular. (S)-1-pyrroline-5-carboxylate:NADP+ oxidoreductase (EC 1.5.1.12), encoded by MYCMA_0701. KEGG R00708.
- L-glutamine zwitterion + beta-D-fructofuranose 6-phosphate(2-) <-> 2-ammonio-2-deoxy-D-glucopyranose 6-phosphate(1-) + L-glutamate in the intracellular. L-glutamine:D-fructose-6-phosphate isomerase (deaminating) (EC 2.6.1.16), encoded by MYCMA_0189 or MYCMA_2058 or MYCMA_1896. KEGG R00768.
- H2O + L-glutamine zwitterion <-> NH4(+) + L-glutamate in the intracellular. L-Glutamine amidohydrolase (EC 1.4.1.13, 1.4.7.1, 3.5.1.2, 3.5.1.38, 4.3.3.6, 6.3.5.4, 6.3.5.5), encoded by MYCMA_0997 or MYCMA_1004. KEGG R00256.
- 2 H(+) + succinate(2-) + NADPH <-> 4-oxobutanoate + H2O + NADP(+) in the intracellular. Succinate-semialdehyde:NADP+ oxidoreductase (EC 1.2.1.16, 1.2.1.79), encoded by MYCMA_1911 or MYCMA_2341 or MYCMA_2396 or MYCMA_2455. KEGG R00714.
- L-argininium(1+) + fumarate(2-) <-> (N(omega)-L-arginino)succinate(1-) in the intracellular. 2-(Nomega-L-arginino)succinate arginine-lyase (fumarate-forming) (EC 4.3.2.1), encoded by MYCMA_1265. KEGG R01086.